Cell wall biosynthesis in Helicobacter pylori R036d
Subsystem of AGORA2 Helicobacter pylori R036d, a genome-scale metabolic model of Helicobacter pylori R036d, version 2.01. It holds 35 reactions and 26 genes.
Reactions are grouped by the subsystem they have in other AGORA2 strains.

reaction | equation | compartment | EC | gene rule | PMID
CDPEAS: R07384 | CMP + 2 H+ + Plasmenylethanolamine <=> 1-Alkenyl-2-acylglycerol + CDP-ethanolamine(1-) | cytoplasm | - | WP_000967083.1 or OUI_RS05240 | -
ETHAAL: Ethanolamine ammonia-lyase | Ethanolamine => Acetaldehyde + Ammonium | cytoplasm | 4.3.1.7 | OUI_RS04875 or WP_000893905.1 | -
G1PACT: glucosamine-1-phosphate N-acetyltransferase | Acetyl-CoA + D-Glucosamine 1-phosphate => N-Acetyl-D-glucosamine 1-phosphate + CoA + H+ | cytoplasm | 2.3.1.157 | 1145113.3.767_5_4.peg | -
GLNSP1: glutamine synthetase (uaaAgld) | ATP + Ammonium + Undecaprenyl-diphospho-N-acetylmuramoyl-(N-acetylglucosamine)-L-alanyl-D-glutamyl-L-lysyl-D-alanyl-D-alanine => ADP + H+ + phosphate + Undecaprenyl-diphospho-N-acetylmuramoyl-(N-acetylglucosamine)-L-alanyl-D-glutaminyl-L-lysyl-D-alanyl-D-alanine | cytoplasm | 6.3.1.2 | OUI_RS05350 | -
HDG3PACT: Hexadecanoyl(palmitoyl)-glycerol-3-phosphate O-acyltransferase | Glycerol 3-phosphate + fa6coa,Iso-C16:0 CoA Isohexadecanoyl-CoA <=> 1-hexadecanoyl-sn-glycerol 3-phosphate + CoA | cytoplasm | - | WP_001875223.1 or (OUI_RS10150 and OUI_RS03425) | -
PGAMT: phosphoglucosamine mutase | D-Glucosamine 1-phosphate <=> D-Glucosamine 6-phosphate | cytoplasm | 5.4.2.10 | 1145113.3.1314_3.peg or 1145113.3.71_3.peg | -
SGAT: Stearoyl-glycerol-3-phosphate O-acyltransferase | Glycerol 3-phosphate + Stearoyl-CoA (n-C18:0CoA) => 1-octadecanoyl-sn-glycerol 3-phosphate + CoA | cytoplasm | - | WP_001875223.1 or (OUI_RS10150 and OUI_RS03425) | -
TDG3PACT: Tetradecanoyl-CoA(myristoyl)-glycerol-3-phosphate O-acyltransferase | Glycerol 3-phosphate + Tetradecanoyl-CoA (n-C14:0CoA) <=> 1-tetradecanoyl-sn-glycerol 3-phosphate + CoA | cytoplasm | - | WP_001875223.1 or (OUI_RS03425 and OUI_RS10150) | -
TDPDRE: DTDP-4-Dehydrorhamnose 3, 5-Epimerase | dTDP-4-dehydro-6-deoxy-alpha-D-glucose(2-) => dTDP-4-dehydro-6-deoxy-L-mannose(2-) | cytoplasm | 5.1.3.13 | - | -
TECA5S140: myristoyl-lipoteichoic acid synthesis (n=24), linked, N-acetylglucosamine substituted | Myristoyllipoteichoic acid (n=24), linked, unsubstituted + 24 UDP-N-acetyl-alpha-D-glucosamine(2-) <=> 24 H+ + Myristoyllipoteichoic acid (n=24), linked, N-acetyl-D-glucosamine + 24 UDP | cytoplasm | 2.7.8.- | OUI_RS09560 | -
TECA5S160: palmitoyl-lipoteichoic acid synthesis (n=24), linked, N-acetylglucosamine substituted | Palmitoyllipoteichoic acid (n=24), linked, unsubstituted + 24 UDP-N-acetyl-alpha-D-glucosamine(2-) <=> 24 H+ + Palmitoyllipoteichoic acid (n=24), linked, N-acetyl-D-glucosamine + 24 UDP | cytoplasm | 2.7.8.- | OUI_RS09560 | -
TECA5S180: stearoyl-lipoteichoic acid synthesis (n=24), linked, N-acetylglucosamine substituted | Stearoyllipoteichoic acid (n=24), linked, unsubstituted + 24 UDP-N-acetyl-alpha-D-glucosamine(2-) <=> 24 H+ + Stearoyllipoteichoic acid (n=24), linked, N-acetyl-D-glucosamine + 24 UDP | cytoplasm | 2.7.8.- | OUI_RS09560 | -
TECA5SAI15: anteisopentadecanoyl-lipoteichoic acid synthesis (n=24), linked, N-acetylglucosamine substituted | Anteisopentadecanoyllipoteichoic acid (n=24), linked, unsubstituted + 24 UDP-N-acetyl-alpha-D-glucosamine(2-) <=> Anteisopentadecanoyllipoteichoic acid (n=24), linked, N-acetyl-D-glucosamine + 24 H+ + 24 UDP | cytoplasm | 2.7.8.- | OUI_RS09560 | -
TECA5SAI17: anteisoheptadecanoyl-lipoteichoic acid synthesis (n=24), linked, N-acetylglucosamine substituted | Anteisoheptadecanoyllipoteichoic acid (n=24), linked, unsubstituted + 24 UDP-N-acetyl-alpha-D-glucosamine(2-) <=> Anteisoheptadecanoyllipoteichoic acid (n=24), linked, N-acetyl-D-glucosamine + 24 H+ + 24 UDP | cytoplasm | 2.7.8.- | OUI_RS09560 | -
TECA5SI14: isotetradecanoyl-lipoteichoic acid synthesis (n=24), linked, N-acetylglucosamine substituted | Isotetradecanoyllipoteichoic acid (n=24), linked, unsubstituted + 24 UDP-N-acetyl-alpha-D-glucosamine(2-) <=> 24 H+ + Isotetradecanoyllipoteichoic acid (n=24), linked, N-acetyl-D-glucosamine + 24 UDP | cytoplasm | 2.7.8.- | OUI_RS09560 | -
TECA5SI15: isopentadecanoyl-lipoteichoic acid synthesis (n=24), linked, N-acetylglucosamine substituted | Isopentadecanoyllipoteichoic acid (n=24), linked, unsubstituted + 24 UDP-N-acetyl-alpha-D-glucosamine(2-) <=> 24 H+ + Isopentadecanoyllipoteichoic acid (n=24), linked, N-acetyl-D-glucosamine + 24 UDP | cytoplasm | 2.7.8.- | OUI_RS09560 | -
TECA5SI16: isohexadecanoyl-lipoteichoic acid synthesis (n=24), linked, N-acetylglucosamine substituted | Isohexadecanoyllipoteichoic acid (n=24), linked, unsubstituted + 24 UDP-N-acetyl-alpha-D-glucosamine(2-) <=> 24 H+ + Isohexadecanoyllipoteichoic acid (n=24), linked, N-acetyl-D-glucosamine + 24 UDP | cytoplasm | 2.7.8.- | OUI_RS09560 | -
TECA5SI17: isoheptadecanoyl-lipoteichoic acid synthesis (n=24), linked, N-acetylglucosamine substituted | Isoheptadecanoyllipoteichoic acid (n=24), linked, unsubstituted + 24 UDP-N-acetyl-alpha-D-glucosamine(2-) <=> 24 H+ + Isoheptadecanoyllipoteichoic acid (n=24), linked, N-acetyl-D-glucosamine + 24 UDP | cytoplasm | 2.7.8.- | OUI_RS09560 | -
UAPGR: UDP-N-acetylenolpyruvoylglucosamine reductase | H+ + NADPH + UDP-N-acetyl-3-O-(1-carboxyvinyl)-D-glucosamine => NADP+ + UDP-N-acetylmuramate | cytoplasm | 1.1.1.158 | WP_000894901.1 or OUI_RS09270 | -
UAMAS: UDP-N-acetylmuramoyl-L-alanine synthetase | L-alanine + ATP + UDP-N-acetylmuramate => ADP + H+ + phosphate + UDP-N-acetylmuramoyl-L-alanine | cytoplasm | 6.3.2.8 | OUI_RS05880 or WP_000897481.1 | -
UAMAGS: UDP-N-acetylmuramoyl-L-alanyl-D-glutamate synthetase | ATP + D-Glutamate + UDP-N-acetylmuramoyl-L-alanine => ADP + H+ + phosphate + UDP-N-acetylmuramoyl-L-alanyl-D-glutamate | cytoplasm | 6.3.2.9 | WP_000703488.1 or OUI_RS05245 | -
AMAGLL: UDP-N-acetylmuramoyl-L-alanyl-D-glutamate:L-lysine ligase | ATP + L-lysine + UDP-N-acetylmuramoyl-L-alanyl-D-glutamate <=> ADP + H+ + phosphate + UDP-N-acetylmuramoyl-L-alanyl-alpha-D-glutamyl-L-lysine | cytoplasm | - | OUI_RS06590 or WP_000816599.1 | -
UAAGDS: UDP-N-acetylmuramoyl-L-alanyl-D-glutamyl-meso-2,6-diaminopimelate synthetase | meso-2,6-Diaminoheptanedioate + ATP + UDP-N-acetylmuramoyl-L-alanyl-D-glutamate => ADP + H+ + phosphate + UDP-N-acetylmuramoyl-L-alanyl-D-gamma-glutamyl-meso-2,6-diaminopimelate | cytoplasm | 6.3.2.13 | OUI_RS10080 | -
UGMDDS: UDP-N-acetylmuramoyl-L-alanyl-D-glutamyl-meso-2,6-diaminopimeloyl-D-alanyl-D-alanine synthetase | D-Alanyl-D-alanine + ATP + UDP-N-acetylmuramoyl-L-alanyl-D-gamma-glutamyl-meso-2,6-diaminopimelate => ADP + H+ + phosphate + UDP-N-acetylmuramoyl-L-alanyl-D-glutamyl-meso-2,6-diaminopimeloyl-D-alanyl-D-alanine | cytoplasm | 6.3.2.15 | - | -
PAPPT3: phospho-N-acetylmuramoyl-pentapeptide-transferase (meso-2,6-diaminopimelate) | Undecaprenyl phosphate + UDP-N-acetylmuramoyl-L-alanyl-D-glutamyl-meso-2,6-diaminopimeloyl-D-alanyl-D-alanine => Undecaprenyl-diphospho-N-acetylmuramoyl-L-alanyl-D-glutamyl-meso-2,6-diaminopimeloyl-D-alanyl-D-alanine + UMP | cytoplasm | 2.7.8.13 | OUI_RS05240 or WP_000967083.1 | -
UAGPT3: UDP-N-acetylglucosamine-N-acetylmuramyl-(pentapeptide)pyrophosphoryl-undecaprenol N-acetylglucosamine transferase | UDP-N-acetyl-alpha-D-glucosamine(2-) + Undecaprenyl-diphospho-N-acetylmuramoyl-L-alanyl-D-glutamyl-meso-2,6-diaminopimeloyl-D-alanyl-D-alanine => H+ + Undecaprenyl-diphospho-N-acetylmuramoyl-(N-acetylglucosamine)-L-ala-D-glu-meso-2,6-diaminopimeloyl-D-ala-D-ala + UDP | cytoplasm | 2.4.1.227 | WP_000666671.1 or OUI_RS08040 | -
GLNSP3: glutamine synthetase (uaagmda) | ATP + Ammonium + Undecaprenyl-diphospho-N-acetylmuramoyl-(N-acetylglucosamine)-L-ala-D-glu-meso-2,6-diaminopimeloyl-D-ala-D-ala => ADP + H+ + phosphate + Undecaprenyl-diphospho-N-acetylmuramoyl-(N-acetylglucosamine)-L-alanyl-D-glutaminyl-meso-2,6-diaminopimeloyl-D-alanyl-D-alanine | cytoplasm | 6.3.1.2 | OUI_RS05350 | -
PEPGLY: Peptidoglycan subunit synthesis | Peptidoglycan polymer (n-1 subunits) + H+ + Undecaprenyl-diphospho-N-acetylmuramoyl-(N-acetylglucosamine)-L-ala-D-glu-meso-2,6-diaminopimeloyl-D-ala-D-ala => Peptidoglycan polymer (n subunits) + CO2 + Undecaprenyl diphosphate | cytoplasm | - | OUI_RS05755 | -
UDCPDP: undecaprenyl-diphosphatase | H2O + Undecaprenyl diphosphate => H+ + phosphate + Undecaprenyl phosphate | cytoplasm | 3.6.1.27 | - | -
ACGAMT: UDP-N-acetylglucosamine:undecaprenylphosphate N-acetylglucosamine -1-phosphate transferase | UDP-N-acetyl-alpha-D-glucosamine(2-) + Undecaprenyl phosphate => UMP + Undecaprenyl diphospho N-acetyl-glucosamine | cytoplasm | 2.7.8.33 | OUI_RS09560 | -
PAPPT2: phospho-N-acetylmuramoyl-pentapeptide-transferase (gamma-glutamate) | UDP-N-acetylmuramoyl-L-alanyl-gamma-D-glutamyl-L-lysyl-D-alanyl-D-alanine + Undecaprenyl phosphate => Undecaprenyl-diphospho-N-acetylmuramoyl-L-alanyl-gamma-D-glutamyl-L-lysyl-D-alanyl-D-alanine + UMP | cytoplasm | 2.7.8.13 | OUI_RS05240 or WP_000967083.1 | -
UAGPT2: UDP-N-acetylglucosamine-N-acetylmuramyl-(pentapeptide)pyrophosphoryl-undecaprenol N-acetylglucosamine transferase | Undecaprenyl-diphospho-N-acetylmuramoyl-L-alanyl-gamma-D-glutamyl-L-lysyl-D-alanyl-D-alanine + UDP-N-acetyl-alpha-D-glucosamine(2-) => H+ + Undecaprenyl-diphospho-N-acetylmuramoyl-(N-acetylglucosamine)-L-alanyl-gamma-D-glutamyl-L-lysyl-D-alanyl-D-alanine + UDP | cytoplasm | 2.4.1.227 | WP_000666671.1 or OUI_RS08040 | -
GLNSP2: glutamine synthetase (uaaGgla) | ATP + Ammonium + Undecaprenyl-diphospho-N-acetylmuramoyl-(N-acetylglucosamine)-L-alanyl-gamma-D-glutamyl-L-lysyl-D-alanyl-D-alanine => ADP + H+ + phosphate + Undecaprenyl-diphospho-N-acetylmuramoyl-(N-acetylglucosamine)-L-alanyl-D-isoglutaminyl-L-lysyl-D-alanyl-D-alanine | cytoplasm | 6.3.1.2 | OUI_RS05350 | -
UDCPDPS: Undecaprenyl diphosphate synthase | Farnesyl diphosphate + 8 Isopentenyl diphosphate => 8 Diphosphate + Undecaprenyl diphosphate | cytoplasm | 2.5.1.31 | OUI_RS08400 | -
URFGTT | 2-Octaprenyl-6-methoxy-1,4-benzoquinone + S-Adenosyl-L-methionine => 2-Octaprenyl-3-methyl-6-methoxy-1,4-benzoquinone + S-Adenosyl-L-homocysteine + H+ | cytoplasm | 2.1.1.- | 1145113.3.1606_13.peg | -

Genes: OUI_RS09560, OUI_RS06590, WP_000816599.1, WP_000967083.1, OUI_RS05240, OUI_RS04875, WP_000893905.1, 1145113.3.767_5_4.peg, OUI_RS05350, WP_001875223.1, OUI_RS10150, OUI_RS03425, OUI_RS05755, 1145113.3.1314_3.peg, 1145113.3.71_3.peg, OUI_RS10080, WP_000666671.1, OUI_RS08040, WP_000703488.1, OUI_RS05245, OUI_RS05880, WP_000897481.1, WP_000894901.1, OUI_RS09270, OUI_RS08400, 1145113.3.1606_13.peg